One subsystem of The Consensus Genome-Scale Metabolic Model of Kluyveromyces marxianus (LabFisUFV/KmarxianusEthanol), a genome-scale metabolic model of Kluyveromyces marxianus: 10 reactions and 9 genes.

1. ATP:UDP phosphotransferase, EC 2.7.4.6
   ATP + UDP ⇌ ADP + UTP  (cytoplasm)
   Genes: COBRAProtein667
   KEGG R00156

2. UTP:ammonia ligase (ADP-forming), EC 6.3.4.2
   ammonium + ATP + UTP → ADP + CTP + 2 H+ + phosphate  (cytoplasm)
   Genes: COBRAProtein946
   KEGG R00571

3. ITP:cytidine 5'-phosphotransferase, EC 2.7.1.48
   cytidine + ITP → CMP + H+ + IDP  (cytoplasm)
   Genes: COBRAProtein222 or COBRAProtein950
   KEGG R00962

4. ITP:uridine 5'-phosphotransferase, EC 2.7.1.48
   ITP + uridine → H+ + IDP + UMP  (cytoplasm)
   Genes: COBRAProtein222 or COBRAProtein950
   KEGG R00970

5. ATP:UMP phosphotransferase, EC 2.7.4.4, 2.7.4.14, 2.7.4.22
   ATP + UMP → ADP + UDP  (cytoplasm)
   Genes: COBRAProtein516
   KEGG R00158

6. dATP:cytidine 5'-phosphotransferase, EC 2.7.1.48
   cytidine + dATP → CMP + dADP + H+  (cytoplasm)
   Genes: COBRAProtein222 or COBRAProtein950
   KEGG R01548

7. ATP:deoxycitidine 5'-phosphotransferase, EC 2.7.1.74
   ATP + deoxycytidine → ADP + dCMP + H+  (cytoplasm)
   Genes: COBRAProtein950
   KEGG R01666

8. dCMP aminohydrolase, EC 3.5.4.12
   dCMP + H+ + H2O → ammonium + dUMP  (cytoplasm)
   Genes: COBRAProtein223
   KEGG R01663

9. 5,10-Methylenetetrahydrofolate:dUMP C-methyltransferase, EC 2.1.1.45
   5,10-methylenetetrahydrofolate + dUMP + 2 H+ → dihydrofolic acid + dTMP  (cytoplasm)
   Genes: COBRAProtein156
   KEGG R02101

10. NADPH:oxidized-thioredoxin oxidoreductase, EC 1.8.1.9
   H+ + NADPH + TRX1 disulphide → NADP(+) + TRX1  (cytoplasm)
   Genes: (COBRAProtein925 and COBRAProtein926) or COBRAProtein925
   KEGG R02016

Genes: COBRAProtein667, COBRAProtein516, COBRAProtein946, COBRAProtein222, COBRAProtein950, COBRAProtein223, COBRAProtein925, COBRAProtein926, COBRAProtein156

Subsystem: Pyrimidine metabolism